Bacteroides_34 (cgj-tang/MAMBO_MCMC_run): genome-scale metabolic model of an organism or community that the file does not name
File Bacteroides_34.xml in the GitHub repository cgj-tang/MAMBO_MCMC_run.

The model has 1039 reactions, 1005 metabolites and 765 genes. Metabolites by compartment: cytosol_0 937, extracellular_0 68.
The model file names no subsystems; reactions are grouped by the subsystem or pathway that their identifiers have in BiGG, VMH, KEGG or MetaCyc, so a group may be only a fragment of its pathway.

Subsystems (reactions, genes):
- Reactions with no subsystem: 284, 247
- Transport: 79, 75
- Exchange and demand reactions: 71, 0
- Pyrimidine metabolism: 55, 39
- Purine metabolism: 54, 42
- Porphyrin and chlorophyll metabolism: 36, 15
- Fatty acid biosynthesis: 27, 24
- Glycine, serine and threonine metabolism: 21, 22
- Lipopolysaccharide biosynthesis: 18, 11
- Phenylalanine, tyrosine and tryptophan biosynthesis: 18, 16
- Alanine, aspartate and glutamate metabolism: 17, 26
- Arginine and proline metabolism: 17, 13
- Folate biosynthesis: 15, 12
- Glycolysis / Gluconeogenesis: 15, 21
- Pentose and glucuronate interconversions: 14, 18
- Histidine metabolism: 14, 13
- Ubiquinone and other terpenoid-quinone biosynthesis: 13, 7
- Pentose phosphate pathway: 13, 16
- Amino sugar and nucleotide sugar metabolism: 13, 25
- Vitamin B6 metabolism: 12, 8
- Terpenoid backbone biosynthesis: 12, 9
- Cysteine and methionine metabolism: 11, 14
- Nicotinate and nicotinamide metabolism: 11, 11
- Pantothenate and CoA biosynthesis: 11, 9
- Starch and sucrose metabolism: 11, 18
- Fructose and mannose metabolism: 10, 17
- Galactose metabolism: 9, 9
- Riboflavin metabolism: 9, 6
- Valine, leucine and isoleucine biosynthesis: 9, 6
- One carbon pool by folate: 9, 7
- Pyruvate metabolism: 8, 12
- Citrate cycle (TCA cycle): 7, 6
- Lysine biosynthesis: 7, 8
- Streptomycin biosynthesis: 6, 13
- Glyoxylate and dicarboxylate metabolism: 6, 6
- Thiamine metabolism: 6, 7
- Peptidoglycan biosynthesis: 6, 5
- Valine, leucine and isoleucine degradation: 5, 3
- Propanoate metabolism: 5, 9
- Glycerophospholipid metabolism: 4, 3
- Butanoate metabolism: 4, 10
- D-Glutamine and D-glutamate metabolism: 3, 3
- Methane metabolism: 3, 6
- Glutathione metabolism: 3, 7
- Biotin metabolism: 3, 3
- Taurine and hypotaurine metabolism: 2, 2
- Lysine degradation: 2, 1
- superpathway of chorismate metabolism: 2, 1
- D-Alanine metabolism: 2, 2
- Inositol phosphate metabolism: 2, 1
- beta-Alanine metabolism: 2, 2
- Phosphonate and phosphinate metabolism: 2, 2
- Carbon fixation in photosynthetic organisms: 2, 5
- Sulfur metabolism: 2, 1
- long-chain fatty acid activation: 2, 7
- aerobic respiration I (cytochrome c): 2, 4
- Nitrogen metabolism: 2, 1
- Lipid A-core biosynthesis (E. coli K-12): 2, 0
- Benzoate degradation: 1, 2
- Lipoic acid metabolism: 1, 1
- poly(ribitol phosphate) wall teichoic acid biosynthesis I (B. subtilis): 1, 4
- spermine and spermidine degradation I: 1, 1
- pentose phosphate pathway (oxidative branch) I: 1, 1
- S-adenosyl-L-methionine cycle I: 1, 1
- superoxide radicals degradation: 1, 1
- trehalose biosynthesis I: 1, 1
- Aminobenzoate degradation: 1, 2
- Glycerolipid metabolism: 1, 1
- ophiobolin F biosynthesis: 1, 2
- superpathway of (Kdo)2-lipid A biosynthesis: 1, 1
- ATP biosynthesis: 1, 5
- sedoheptulose bisphosphate bypass: 1, 3
- superpathway of methylglyoxal degradation: 1, 1
- Butirosin and neomycin biosynthesis: 1, 1
- superpathway of purine nucleotides de novo biosynthesis II: 1, 1
- superpathway of histidine, purine, and pyrimidine biosynthesis: 1, 2
- Phenylalanine metabolism: 1, 2
- enterobacterial common antigen biosynthesis: 1, 1
- choline-O-sulfate degradation: 1, 3
- rubber biosynthesis: 1, 1
- Carbon fixation pathways in prokaryotes: 1, 2
- acetoin degradation: 1, 3
- aminopropanol phosphate biosynthesis II: 1, 0
- Tropane, piperidine and pyridine alkaloid biosynthesis: 1, 0
- superpathway of phospholipid biosynthesis I (bacteria): 1, 0
- L-isoleucine degradation I: 1, 0
- L-leucine degradation I: 1, 0

Biomass reaction GramNegativeBiomass auto biomass: 35.5403 H2O + 40.1102 ATP + 0.00309647 NAD + 0.00309647 NADP + 0.00309647 CoA + 0.00309647 FAD + 0.00309647 Pyridoxal phosphate + 0.00309647 S-Adenosyl-L-methionine + 0.219088 L-Glutamate + 0.00309647 Heme + 0.00309647 Mn2+ + 0.50987 Glycine + 0.00309647 Zn2+ + 0.427934 L-Alanine + 0.135407 GTP + 0.285438 L-Lysine + 0.200831 L-Aspartate + 0.00309647 GSH + 0.00309647 Sulfate + 0.246697 L-Arginine + 0.0841036 CTP + 0.219088 L-Glutamine + 0.179456 L-Serine + 0.00309647 TPP + 0.00309647 Cu2+ + 0.127801 L-Methionine + 0.0908319 UTP + 0.00309647 Ca2+ + 0.0472019 L-Tryptophan + 0.154519 L-Phenylalanine + 0.120677 L-Tyrosine + 0.0761465 L-Cysteine + 0.00309647 Tetrahydrofolate + 0.00309647 Cl- + 0.375389 L-Leucine + 0.0187383 dATP + 0.00309647 Putrescine + 0.0792636 L-Histidine + 0.184355 L-Proline + 0.200831 L-Asparagine + 0.00309647 Co2+ + 0.352233 L-Valine + 0.211073 L-Threonine + 0.00309647 Calomide + 0.00309647 10-Formyltetrahydrofolate + 0.00309647 K+ + 0.00309647 Riboflavin + 0.0133058 dGTP + 0.00309647 Mg + 0.00309647 Spermidine + 0.241799 L-Isoleucine + 0.00309647 5-Methyltetrahydrofolate + 0.0133058 dCTP + 0.0187383 TTP + 0.00309647 Siroheme + 0.0250106 Bactoprenyl diphosphate + 0.00309647 Fe2+ + 0.00309647 fe3 + 0.00309647 ACP + 0.00309647 2-Demethylmenaquinone 8 + 0.0250106 core oligosaccharide lipid A + 0.00309647 Menaquinone 8 + 0.010648 phosphatidylethanolamine dioctadecanoyl + 0.010648 Phosphatidylglycerol dioctadecanoyl + 0.00309647 Ubiquinone-8 + 0.0250106 Peptidoglycan polymer (n subunits) + 0.010648 Diisoheptadecanoylphosphatidylethanolamine + 0.010648 Dianteisoheptadecanoylphosphatidylethanolamine + 0.010648 Diisoheptadecanoylphosphatidylglycerol + 0.010648 Dianteisoheptadecanoylphosphatidylglycerol + 0.010648 Stearoylcardiolipin (B. subtilis) + 0.010648 Isoheptadecanoylcardiolipin (B. subtilis) + 0.010648 Anteisoheptadecanoylcardiolipin (B. subtilis) + Protein biosynthesis + DNA replication + RNA transcription => 40 ADP + 39.9969 Phosphate + 0.484606 PPi + 40 H+ + 0.00309647 Dimethylbenzimidazole + 0.00309647 Cobinamide + Biomass + 0.00309647 apo-ACP + 0.0250106 Peptidoglycan polymer (n-1 subunits)